One subsystem of Path2Models BMID000000140896, a genome-scale metabolic model of Streptococcus pneumoniae serotype A19 (strain TCH8431): 6 reactions and 13 genes.
The model assigns no subsystems; reactions are grouped by the KEGG pathway of their KEGG reaction, so a group may be only a fragment of its pathway. Arrows are two-way because the pipeline did not curate directions.

- H(+) + ADP + phosphate + UDP-N-acetylmuramoyl-L-alanyl-D-glutamate(4-) <=> UDP-N-acetylmuramoyl-L-alaninate(3-) + ATP + D-glutamate in the intracellular. UDP-N-acetylmuramoyl-L-alanine:D-glutamate ligase(ADP-forming) (EC 6.3.2.9), encoded by HMPREF0837_10978 or MetaCyc_GH2H_1010_MONOMER.
- L-glutamate <=> D-glutamate in the intracellular. glutamate racemase (EC 5.1.1.3), encoded by HMPREF0837_12106 or MetaCyc_GH2H_2148_MONOMER.
- H(+) + UDP-N-acetylmuramoyl-L-alaninate(3-) + ADP + phosphate <=> ATP + L-alanine zwitterion + UDP-N-acetyl-alpha-D-muramate in the intracellular. UDP-N-acetylmuramate:L-alanine ligase (ADP-forming) (EC 6.3.2.8), encoded by HMPREF0837_11755 or MetaCyc_GH2H_1794_MONOMER.
- H2O + L-glutamine zwitterion <=> NH4(+) + L-glutamate in the intracellular. L-Glutamine amidohydrolase (EC 1.4.1.13, 1.4.7.1, 3.5.1.2, 3.5.1.38, 4.3.3.6, 6.3.5.4, 6.3.5.5), encoded by HMPREF0837_10797 or MetaCyc_GH2H_1258_MONOMER or MetaCyc_GH2H_1259_MONOMER or MetaCyc_GH2H_1642_MONOMER.
- H2O + NADP(+) + L-glutamate <=> H(+) + NH4(+) + 2-oxoglutarate + NADPH in the intracellular. L-Glutamate:NADP+ oxidoreductase (deaminating) (EC 1.4.1.13, 1.4.1.2, 1.4.1.3, 1.4.1.4), encoded by HMPREF0837_11198 or MetaCyc_GH2H_1229_MONOMER or MetaCyc_GH2H_1230_MONOMER.
- H2O + NAD(+) + L-glutamate <=> H(+) + NADH(2-) + NH4(+) + 2-oxoglutarate in the intracellular. L-glutamate:NAD+ oxidoreductase (deaminating) (EC 1.4.1.2, 1.4.1.3, 1.4.1.4), encoded by HMPREF0837_11198 or MetaCyc_GH2H_1229_MONOMER.

Genes: HMPREF0837_11198, MetaCyc_GH2H_1229_MONOMER, MetaCyc_GH2H_1230_MONOMER, HMPREF0837_11755, MetaCyc_GH2H_1794_MONOMER, HMPREF0837_10978, MetaCyc_GH2H_1010_MONOMER, HMPREF0837_12106, MetaCyc_GH2H_2148_MONOMER, HMPREF0837_10797, MetaCyc_GH2H_1258_MONOMER, MetaCyc_GH2H_1259_MONOMER, MetaCyc_GH2H_1642_MONOMER

Subsystem: D-Glutamine and D-glutamate metabolism